SRR9274648.asm1 (Gibbons-Lab/2021_microbiome_course_data): genome-scale metabolic model of an organism or community that the file does not name
File SRR9274648.asm1.xml.gz in the GitHub repository Gibbons-Lab/2021_microbiome_course_data.
Description: This model was built with CarveMe version 1.5.1

The model has 2057 reactions, 1318 metabolites and 539 genes. Metabolites by compartment: cytosol 873, extracellular space 231, periplasm 214.
The model file names no subsystems; reactions are grouped by the subsystem or pathway that their identifiers have in BiGG, VMH, KEGG or MetaCyc, so a group may be only a fragment of its pathway.

Subsystems (reactions, genes):
- Exchange and demand reactions: 230, 0
- Transport, Inner Membrane: 205, 104
- Transport: 165, 119
- Cofactor and Prosthetic Group Biosynthesis: 96, 67
- Alternate Carbon Metabolism: 94, 65
- Glycerophospholipid metabolism: 88, 9
- Nucleotide Salvage Pathway: 84, 40
- PHAs Metabolism: 68, 2
- Transport, Outer Membrane Porin: 66, 2
- Cell Envelope Biosynthesis: 46, 25
- Inorganic Ion Transport and Metabolism: 46, 46
- Transport, extracellular: 45, 29
- Amino Acid Metabolism: 41, 23
- Reactions with no subsystem: 39, 23
- Arginine and proline metabolism: 30, 19
- Purine and Pyrimidine Biosynthesis: 28, 31
- Methionine Metabolism: 27, 16
- Glycolysis / Gluconeogenesis: 24, 26
- Murein Recycling: 22, 8
- Fatty Acid Metabolism: 21, 8
- Tyrosine, Tryptophan, and Phenylalanine Metabolism: 20, 22
- Transport, Outer Membrane: 19, 0
- Valine, leucine, and isoleucine metabolism: 18, 16
- Cofactor and Prosthetic Group Metabolism: 17, 14
- Threonine and Lysine Metabolism: 15, 18
- Butanoate metabolism: 14, 10
- Oxidative Phosphorylation: 14, 16
- Pentose phosphate pathway: 14, 13
- Cysteine Metabolism: 13, 12
- Amino acids and related molecules: 13, 9
- Citric Acid Cycle: 13, 13
- Nucleotide Metabolism: 13, 10
- Histidine metabolism: 13, 11
- Starch and sucrose metabolism: 13, 13
- Folate Metabolism: 13, 11
- Pyruvate metabolism: 12, 15
- Purine metabolism: 12, 8
- ATP-driven transport: 12, 16
- Glycine and Serine Metabolism: 10, 14
- Xenobiotic tolerance: 10, 1
- Alternate Carbon and Nitrogen source, Amines and Polyamines Metabolism: 9, 1
- Polyprenyl Metabolism: 8, 3
- Glutamate metabolism: 8, 15
- Metabolite Repair: 8, 2
- Alanine and Aspartate Metabolism: 7, 11
- Glycine, serine and threonine metabolism: 7, 6
- Fatty acid activation: 7, 5
- Lipid Metabolism: 7, 3
- Transport, ABC system: 6, 12
- Carbohydrates and related molecules: 6, 4
- Murein Biosynthesis: 6, 5
- Nitrogen metabolism: 6, 5
- Secondary transporters: 6, 4
- Iron uptake and metabolism: 6, 3
- Fructose and mannose metabolism: 5, 3
- Lysine metabolism: 5, 3
- Pentose and glucuronate interconversions: 5, 3
- Membrane Lipid Metabolism: 5, 3
- Redox Metabolism: 5, 3
- Aromatic Compound degradation: 5, 3
- Folate biosynthesis: 5, 3
- Valine, leucine and isoleucine degradation: 5, 3
- Thiamine metabolism: 5, 3
- Aromatic Compounds Degradation, B Ketoadipate pathway: 4, 1
- Transport of unknown mechanism: 4, 1
- Sulfur metabolism: 4, 0
- Methylglyoxal Metabolism: 4, 7
- Pyrimidine metabolism: 4, 3
- Glyoxylate and dicarboxylate metabolism: 4, 3
- Glyoxylate Metabolism: 4, 2
- Sterol Biosynthesis: 4, 1
- Fatty acid synthesis: 4, 1
- Xylan Metabolism: 4, 2
- Vitamins and Cofactor Biosynthesis: 4, 2
- Anaplerotic Reactions: 4, 4
- Central Metabolism: 3, 4
- Amino acid metabolism: Valine, Leucine and Isoleucine biosynthesis: 3, 3
- Lysine biosynthesis: 3, 2
- Purine metabolism (De novo): 3, 4
- Transport, solvent extrusion: 3, 2
- PEP-dependent transporter: 3, 2
- Galactose metabolism: 3, 2
- Mannan Metabolism: 3, 1
- Inositol phosphate metabolism: 3, 2
- Nucleotides and nucleic acids: 3, 2
- Cell Wall/Membrane/Envelope Metabolism: 3, 2
- Benzoate degradation: 2, 1
- Carbohydrate Metabolism: 2, 0
- Riboflavin metabolism: 2, 3
- Selenoamino acid metabolism: 2, 2
- Nucleotides: 2, 2
- Stickland Reaction: 2, 3
- Glycerolipid metabolism: 2, 6
- Other Amino Acid Metabolism: 2, 3
- Nicotinate and nicotinamide metabolism: 2, 1
- One carbon pool by folate: 2, 2
- Alternate Carbon, Ascorbate and Aldarate Metabolism: 2, 1
- NAD Metabolism: 2, 2
- Fatty Acid Degradation: 2, 5
- Energy Production and Conversion: 2, 1
- Glucan Metabolism: 2, 2
- Terpenoid backbone biosynthesis: 2, 1
- Mannitol Metabolism: 2, 0
- Channel-type facilitator: 2, 1
- Biomass and maintenance functions: 2, 1
- TCA cycle: 2, 2
- Inorganic polyphosphates metabolism: 2, 1
- Aminosugar metabolism: 2, 2
- Pantothenate and CoA biosynthesis: 1, 0
- Aminosugars metabolism: 1, 1
- Amino acid metabolism: Cysteine and Methionine metabolism: 1, 2
- IMP Biosynthesis: 1, 2
- Phenylalanine, tyrosine and tryptophan biosynthesis: 1, 2
- Cofactor and Prosthetic Group Biosynthesis, Pantothenate and CoA Biosynthesis: 1, 1
- Alanine, aspartate and glutamate metabolism: 1, 1
- Cell Envelope Biosynthesis, Cellulose Metabolism: 1, 1
- Cellulose Metabolism: 1, 1
- Carbon metabolism: 1, 0
- Heavy Metal Tolerance: 1, 1
- Alternate Carbon and Nitrogen source, D Amino acids Metabolism: 1, 0
- Pyrimidine catabolism: 1, 2
- Methionine Salvage: 1, 0
- Methane metabolism: 1, 1
- Cholesterol metabolism: 1, 2
- Lysine degradation: 1, 0
- Putative Transporters: 1, 1
- Sulfite metabolism: 1, 0
- Citrate cycle (TCA cycle): 1, 1
- Lipids: 1, 1
- Fatty acid elongation: 1, 1
- L-alpha-aminoadipic acid (L-AAA) biosynthesis: 1, 0
- Laminarine Metabolism: 1, 2
- Cofactor biosynthesis: Folate biosynthesis: 1, 1
- beta-Alanine metabolism: 1, 1
- Other: 1, 0
- NO3 transport: 1, 0
- Ubiquinone and other terpenoid-quinone biosynthesis: 1, 0
- ORN transport: 1, 1
- Vitamin B6 metabolism: 1, 0
- Aromatic Acid Breakdown: 1, 0
- Phenylalanine metabolism: 1, 0
- Pyruvate metabolism/TCA Reactions: 1, 1
- Calvin cycle/Pentose phosphate pathway: 1, 1
- Propanoate metabolism: 1, 2
- CoA Biosynthesis: 1, 1
- Translation: 1, 2
- Raffinose Metabolism: 1, 1
- Alternate Carbon source: 1, 1
- Oxidoreduction of electron transfer metabolites: 1, 1
- MAL transport: 1, 0
- Phosphate and sulfur: 1, 0
- Thiamin Biosynthesis: 1, 1
- Tryptophan metabolism: 1, 4
- Peptidoglycan Metabolism: 1, 1
- Coenzymes and prosthetic groups: 1, 0

Biomass reaction Biomass reaction: 0.000223 10-Formyltetrahydrofolate + 0.513689 L-Alanine + 0.000223 S-Adenosyl-L-methionine + 0.295792 L-Arginine + 0.241055 L-Asparagine + 0.241055 L-Aspartate + 54.1248 ATP + 0.005205 Calcium + 0.005205 Chloride + 0.000576 Coenzyme A + 0.0001 Co2+ + 0.133508 CTP + 0.000709 Copper + 0.09158 L-Cysteine + 0.026166 DATP + 0.027017 DCTP + 0.027017 DGTP + 0.026166 DTTP + 0.000223 Flavin adenine dinucleotide oxidized + 0.006715 Fe2+ + 0.007808 Iron (Fe3+) + 0.26316 L-Glutamine + 0.26316 L-Glutamate + 0.612638 Glycine + 0.215096 GTP + 48.6015 H2O + 0.094738 L-Histidine + 0.290529 L-Isoleucine + 0.195193 Potassium + 0.450531 L-Leucine + 0.343161 L-Lysine + 0.153686 L-Methionine + 0.008675 Magnesium + 0.000223 5,10-Methylenetetrahydrofolate + 0.000691 Manganese + 0.0001 Menaquinol 8 + 0.001831 Nicotinamide adenine dinucleotide + 0.000447 Nicotinamide adenine dinucleotide phosphate + 0.185265 L-Phenylalanine + 0.221055 L-Proline + 0.000223 Pyridoxal 5'-phosphate + 0.000223 Riboflavin C17H20N4O6 + 0.215792 L-Serine + 0.004338 Sulfate + 0.000223 5,6,7,8-Tetrahydrofolate + 0.000223 Thiamine diphosphate + 0.253687 L-Threonine + 0.056843 L-Tryptophan + 0.137896 L-Tyrosine + 0.1 Undecaprenyl-diphospho-N-acetylmuramoyl-(N-acetylglucosamine)-L-ala-D-glu-meso-2,6-diaminopimeloyl-D-ala-D-ala + 0.144104 UTP + 0.423162 L-Valine + 0.000341 Zinc => 53.95 ADP + 53.95 H+ + 53.9457 Phosphate + 0.773903 Diphosphate